One subsystem of Lactobacillus paracasei strain DPC4206 (Tjmoutinho/Lactobacillus), a genome-scale metabolic model of Lacticaseibacillus paracasei: 7 reactions and 9 genes.
The model file names no subsystems; reactions are grouped by the subsystem or pathway that their identifiers have in BiGG, VMH, KEGG or MetaCyc, so a group may be only a fragment of its pathway.

1. Shikimate:NADP+ 3-oxidoreductase, EC 1.1.1.25, 1.1.1.282
   NADP + Shikimate ⇌ NADPH + H+ + 3-Dehydroshikimate  (cytosol)
   Genes: 1597__SBML_DOTqSBML_DOT__peg_._656 or 1597__SBML_DOTqSBML_DOT__peg_._658

2. L-arogenate:2-oxoglutarate aminotransferase, EC 2.6.1.57, 2.6.1.78
   Oxaloacetate + Pretyrosine ⇌ L-Aspartate + Prephenate  (cytosol)
   Genes: 1597__SBML_DOTqSBML_DOT__peg_._1022 or 1597__SBML_DOTqSBML_DOT__peg_._406

3. N-(5-Phospho-D-ribosyl)anthranilate:pyrophosphate phosphoribosyl-transferase, EC 2.4.2.18
   Anthranilate + PRPP → PPi + H+ + N-5-phosphoribosyl-anthranilate  (cytosol)
   Genes: 1597__SBML_DOTqSBML_DOT__peg_._49

4. N-(5-Phospho-beta-D-ribosyl)anthranilate ketol-isomerase, EC 5.3.1.24
   N-5-phosphoribosyl-anthranilate ⇌ 1-(2-carboxyphenylamino)-1-deoxyribulose 5-phosphate  (cytosol)
   Genes: 1597__SBML_DOTqSBML_DOT__peg_._47

5. 1-(2-Carboxyphenylamino)-1-deoxy-D-ribulose-5-phosphate carboxy-lyase(cyclizing), EC 4.1.1.48
   H+ + 1-(2-carboxyphenylamino)-1-deoxyribulose 5-phosphate → H2O + CO2 + Indoleglycerol phosphate  (cytosol)
   Genes: 1597__SBML_DOTqSBML_DOT__peg_._48

6. (1S,2R)-1-C-(indol-3-yl)glycerol 3-phosphate D-glyceraldehyde-3-phosphate-lyase, EC 4.1.2.8, 4.2.1.20
   Indoleglycerol phosphate ⇌ Glyceraldehyde3-phosphate + indol  (cytosol)
   Genes: 1597__SBML_DOTqSBML_DOT__peg_._45 and 1597__SBML_DOTqSBML_DOT__peg_._46

7. L-serine hydro-lyase (adding indole; L-tryptophan-forming), EC 4.2.1.122, 4.2.1.20
   L-Serine + indol → H2O + L-Tryptophan  (cytosol)
   Genes: 1597__SBML_DOTqSBML_DOT__peg_._45 and 1597__SBML_DOTqSBML_DOT__peg_._46

Genes: 1597__SBML_DOTqSBML_DOT__peg_._45, 1597__SBML_DOTqSBML_DOT__peg_._46, 1597__SBML_DOTqSBML_DOT__peg_._656, 1597__SBML_DOTqSBML_DOT__peg_._658, 1597__SBML_DOTqSBML_DOT__peg_._1022, 1597__SBML_DOTqSBML_DOT__peg_._406, 1597__SBML_DOTqSBML_DOT__peg_._47, 1597__SBML_DOTqSBML_DOT__peg_._49, 1597__SBML_DOTqSBML_DOT__peg_._48

Subsystem: Phenylalanine, tyrosine and tryptophan biosynthesis